Terpenoid backbone biosynthesis in an organism or community that the file does not name
Subsystem of SRR9206127.asm1 (Gibbons-Lab/2021_microbiome_course_data), a genome-scale metabolic model of an organism or community that the file does not name. It holds 4 reactions and 3 genes.
The model file names no subsystems; reactions are grouped by the subsystem or pathway that their identifiers have in BiGG, VMH, KEGG or MetaCyc, so a group may be only a fragment of its pathway.

- Geranylgeranyl diphosphate + Isopentenyl diphosphate => All trans Pentaprenyl diphosphate + Diphosphate in the cytosol. Geranylgeranyltranstransferase (EC 2.5.1.81), encoded by k141_63_117 or k141_64_195.
- Isopentenyl diphosphate + All trans Pentaprenyl diphosphate => All trans Hexaprenyl diphosphate + Diphosphate in the cytosol. Trans pentaprenyltranstransferase (EC 2.5.1.-), encoded by k141_64_195.
- 2-C-methyl-D-erythritol 2,4-cyclodiphosphate + Reduced ferredoxin + H+ <=> Oxidized ferredoxin + 1-hydroxy-2-methyl-2-(E)-butenyl 4-diphosphate + H2O in the cytosol. MECDPDH4E, encoded by k141_63_126.
- 2-C-methyl-D-erythritol 2,4-cyclodiphosphate + NADPH => 1-hydroxy-2-methyl-2-(E)-butenyl 4-diphosphate + H2O + NADP+ in the cytosol. 2C-methyl-D-erythritol 2,4 cyclodiphosphate dehydratase, encoded by k141_63_126.

Genes: k141_63_117, k141_64_195, k141_63_126